Glycerolipid metabolism in Desulfomicrobium orale DSM 12838
Subsystem of 888061.5 (emmamglass/ProbioticsAndWomensHealth), a genome-scale metabolic model of Desulfomicrobium orale DSM 12838. It holds 3 reactions and 2 genes.
The model file names no subsystems; reactions are grouped by the subsystem or pathway that their identifiers have in BiGG, VMH, KEGG or MetaCyc, so a group may be only a fragment of its pathway.
The model names genes by KEGG entries, such as dvm:DvMF_0506. These are probably homologs, not this organism's own genes.

1. Diacylglycerol Acylhydrolase, EC 3.1.1.3, 3.1.1.79
   1,2-Diacyl-sn-glycerol + H2O ⇌ Carboxylic acid + Glyceride + H+  (cytosol)
   Genes: dvm:DvMF_0506

2. Triacylglycerol acylhydrolase, EC 3.1.1.3
   Triglyceride + H2O ⇌ 1,2-Diacyl-sn-glycerol + Fatty acid + H+  (cytosol)
   Genes: dvm:DvMF_0506

3. ATP:1,2-diacylglycerol 3-phosphotransferase, EC 2.7.1.107
   ATP + 1,2-Diacyl-sn-glycerol ⇌ 1,2-diacyl-sn-glycerol 3-phosphate + ADP + H+  (cytosol)
   Genes: plul:FOB45_19555

Genes: dvm:DvMF_0506, plul:FOB45_19555